One subsystem of iJL208 with inactive CHTNDAe (jclachance/iJL208), a genome-scale metabolic model of an organism or community that the file does not name: 62 reactions and 31 genes.

- Adenosine + H2O + H+ <=> Inosine + Ammonium in the cytosol. Adenosine deaminase (EC 3.5.4.4), encoded by Mfl215.
- Inosine + Phosphate <=> Hypoxanthine + alpha-D-Ribose 1-phosphate in the cytosol. purine-nucleoside phosphorylase (Inosine) (EC 2.4.2.1, 2.4.2.15), encoded by deoD.
- Hypoxanthine + 5-Phospho-alpha-D-ribose 1-diphosphate => IMP + Diphosphate in the cytosol. hypoxanthine phosphoribosyltransferase (Hypoxanthine) (EC 2.4.2.8), encoded by hpt.
- L-Aspartate + GTP + IMP => N6-(1,2-Dicarboxyethyl)-AMP + GDP + 2 H+ + Phosphate in the cytosol. adenylosuccinate synthase (EC 6.3.4.4), encoded by Mfl074.
- N6-(1,2-Dicarboxyethyl)-AMP <=> AMP + Fumarate in the cytosol. Adenylsuccinate lyase (EC 4.3.2.2), encoded by Mfl075.
- H2O + IMP + NAD+ => H+ + NADH + Xanthosine 5'-phosphate in the cytosol. IMP dehydrogenase (EC 1.1.1.205), encoded by Mfl343.
- ATP + L-Glutamine + H2O + Xanthosine 5'-phosphate => AMP + L-Glutamate + GMP + 2 H+ + Diphosphate in the cytosol. GMP synthase (EC 6.3.5.2), encoded by Mfl342.
- ATP + GMP <=> ADP + GDP in the cytosol. guanylate kinase (GMP:ATP) (EC 2.7.4.8), encoded by gmk.
- dATP + GMP <=> dADP + GDP in the cytosol. guanylate kinase (GMP:dATP) (EC 2.7.4.8), encoded by gmk.
- ATP + dAMP <=> ADP + dADP in the cytosol. deoxyadenylate kinase (EC 2.7.4.11, 2.7.4.13, 2.7.4.3), encoded by adk.
- dADP + H+ + Phosphoenolpyruvate => dATP + Pyruvate in the cytosol. Pyruvate kinase(6) (dADP:dATP), encoded by Mfl175.
- Adenosine + Phosphate <=> Adenine + alpha-D-Ribose 1-phosphate in the cytosol. purine-nucleoside phosphorylase (Adenosine) (EC 2.4.2.1), encoded by deoD.
- Adenine + 5-Phospho-alpha-D-ribose 1-diphosphate => AMP + Diphosphate in the cytosol. adenine phosphoribosyltransferase (EC 2.4.2.7, 2.4.2.8), encoded by apt.
- Deoxyadenosine + Phosphate <=> 2-Deoxy-D-ribose 1-phosphate + Adenine in the cytosol. purine-nucleoside phosphorylase (Deoxyadenosine) (EC 2.4.2.1), encoded by deoD.
- Deoxyguanosine + Phosphate <=> 2-Deoxy-D-ribose 1-phosphate + Guanine in the cytosol. purine-nucleoside phosphorylase (Deoxyguanosine) (EC 2.4.2.1, 2.4.2.4), encoded by deoD.
- Guanine + H2O + H+ => Ammonium + Xanthine in the cytosol. guanine deaminase (EC 3.5.4.3), encoded by Mfl215.
- Guanine + 5-Phospho-alpha-D-ribose 1-diphosphate => GMP + Diphosphate in the cytosol. Guanine phosphoribosyltransferase (EC 2.4.2.22, 2.4.2.7, 2.4.2.8), encoded by hpt.
- Guanosine + Phosphate <=> Guanine + alpha-D-Ribose 1-phosphate in the cytosol. purine-nucleoside phosphorylase (Guanosine) (EC 2.4.2.1, 2.4.2.15), encoded by deoD.
- Phosphate + Uridine <=> alpha-D-Ribose 1-phosphate + Uracil in the cytosol. pyrimidine-nucleoside phosphorylase (uracil) (EC 2.4.2.2, 2.4.2.3), encoded by deoA.
- 5-Phospho-alpha-D-ribose 1-diphosphate + Uracil => Diphosphate + UMP in the cytosol. uracil phosphoribosyltransferase (EC 2.4.2.9), encoded by upp.
- ATP + UMP <=> ADP + UDP in the cytosol. UMP kinase (EC 2.7.4.14, 2.7.4.22, 2.7.4.4), encoded by adk or pyrH or gmk.
- AMP + ATP <=> 2 ADP in the cytosol. adenylate kinase (EC 2.7.4.3), encoded by adk.
- P1,P4-Bis(5'-adenosyl) tetraphosphate + H2O => AMP + ATP + 2 H+ in the cytosol. Ap4A hydrolase, asymmetrically (EC 3.6.1.17, 3.6.1.61), encoded by Mfl278. Closed in the default model.
- H2O + Adenosine 3',5'-bisphosphate => AMP + Phosphate in the cytosol. 3',5'-bisphosphate nucleotidase (EC 3.1.3.7, 3.1.3.97), encoded by Mfl278.
- Cytidine + H2O + H+ <=> Ammonium + Uridine in the cytosol. cytidine deaminase (EC 3.5.4.5), encoded by cdd and Mfl466 and folA.
- ATP + Uridine => ADP + H+ + UMP in the cytosol. uridine kinase (ATP:Uridine) (EC 2.7.1.213, 2.7.1.48), encoded by udk.
- GTP + Uridine => GDP + H+ + UMP in the cytosol. uridine kinase (GTP:Uridine) (EC 2.7.1.48), encoded by udk.
- ITP + Uridine => H+ + IDP + UMP in the cytosol. uridine kinase (ITP:Uridine) (EC 2.7.1.48), encoded by udk.
- H+ + IDP + Phosphoenolpyruvate => ITP + Pyruvate in the cytosol. Pyruvate kinase(5) (IDP:ITP) (EC 2.7.1.40), encoded by Mfl175.
- H2O + ITP => H+ + IMP + Diphosphate in the cytosol. Nucleoside triphosphate pyrophosphorylase (itp) (EC 3.6.1.-, 3.6.1.8, 3.6.1.9), encoded by Mfl375.
- ATP + Cytidine => ADP + CMP + H+ in the cytosol. cytidine kinase (ATP) (EC 2.7.1.213, 2.7.1.48), encoded by udk.
- Cytidine + GTP => CMP + GDP + H+ in the cytosol. cytidine kinase (GTP) (EC 2.7.1.213, 2.7.1.48), encoded by udk.
- ATP + CMP <=> ADP + CDP in the cytosol. cytidylate kinase (CMP) (EC 2.7.4.14, 2.7.4.25), encoded by cmk.
- CDP + H+ + Phosphoenolpyruvate => CTP + Pyruvate in the cytosol. Pyruvate kinase(4) (CDP:CTP) (EC 2.7.1.40), encoded by Mfl175.
- CDP + Reduced thioredoxin => dCDP + H2O + Oxidized thioredoxin in the cytosol. ribonucleoside-diphosphate reductase (CDP) (EC 1.17.4.1), encoded by Mfl528 and nrdI and nrdF.
- dCDP + H+ + Phosphoenolpyruvate => dCTP + Pyruvate in the cytosol. Pyruvate kinase(8) (dCDP:dCTP), encoded by Mfl175.
- ATP + dCMP => ADP + dCDP in the cytosol. cytidylate kinase (dCMP) (EC 2.7.4.13, 2.7.4.14, 2.7.4.25), encoded by cmk. Closed in the default model.
- ATP + Deoxyadenosine => ADP + dAMP + H+ in the cytosol. deoxyadenosine kinase (EC 2.7.1.145, 2.7.1.74, 2.7.1.76), encoded by Mfl547.
- Deoxycytidine + H2O + H+ => Deoxyuridine + Ammonium in the cytosol. deoxycytidine deaminase (EC 3.5.4.5), encoded by (cdd and Mfl466 and folA) or (cdd and Mfl466 and folA). Closed in the default model.
- ATP + Deoxyuridine => ADP + dUMP + H+ in the cytosol. deoxyuridine kinase (ATP:Deoxyuridine) (EC 2.7.1.145, 2.7.1.21), encoded by tdk.
- dUMP + 5,10-Methylenetetrahydrofolate => 7,8-Dihydrofolate + dTMP in the cytosol. thymidylate synthase (EC 2.1.1.45), encoded by thyA.
- ATP + dTMP <=> ADP + dTDP in the cytosol. dTMP kinase (EC 2.7.4.12, 2.7.4.13, 2.7.4.9), encoded by tmk.
- dTDP + H+ + Phosphoenolpyruvate => dTTP + Pyruvate in the cytosol. Pyruvate kinase(7) (dTDP:dTTP), encoded by Mfl175.
- ATP + dUMP <=> ADP + dUDP in the cytosol. uridylate kinase (dUMP) (EC 2.7.4.13, 2.7.4.4, 2.7.4.9), encoded by gmk.
- dUDP + H+ + Phosphoenolpyruvate => dUTP + Pyruvate in the cytosol. Pyruvate kinase(10) (dGDP:dGTP), encoded by Mfl175.
- dUTP + H2O => dUMP + H+ + Diphosphate in the cytosol. dUTP diphosphatase (EC 3.6.1.-, 3.6.1.23, 3.6.1.9), encoded by Mfl257.
- ATP + Deoxyguanosine => ADP + dGMP + H+ in the cytosol. deoxyguanosine kinase (EC 2.7.1.113, 2.7.1.145, 2.7.1.74), encoded by Mfl547.
- ATP + dGMP <=> ADP + dGDP in the cytosol. deoxyguanylate kinase (dGMP:ATP) (EC 2.7.4.12, 2.7.4.13, 2.7.4.8), encoded by gmk.
- dGDP + H+ + Phosphoenolpyruvate => dGTP + Pyruvate in the cytosol. Pyruvate kinase(9) (dGDP:dGTP), encoded by Mfl175.
- P1,P4-Bis(5'-guanosyl) tetraphosphate + H2O => GMP + GTP + 2 H+ in the cytosol. Gp4G hydrolase, assymetrically, encoded by Mfl278. Closed in the default model.
- H2O + XTP => H+ + Diphosphate + Xanthosine 5'-phosphate in the cytosol. Nucleoside triphosphate pyrophosphorylase (xtp) (EC 3.6.1.-, 3.6.1.66), encoded by Mfl375. Closed in the default model.
- ATP + alpha-D-Ribose 5-phosphate <=> AMP + H+ + 5-Phospho-alpha-D-ribose 1-diphosphate in the cytosol. phosphoribosylpyrophosphate synthetase (EC 2.7.6.1), encoded by Mfl076.
- Deoxyinosine + Phosphate => 2-Deoxy-D-ribose 1-phosphate + Hypoxanthine in the cytosol. purine-nucleoside phosphorylase (Deoxyinosine) (EC 2.4.2.1, 2.4.2.4), encoded by deoD. Closed in the default model.
- Phosphate + Xanthosine => alpha-D-Ribose 1-phosphate + Xanthine in the cytosol. purine-nucleoside phosphorylase (Xanthosine) (EC 2.4.2.-, 2.4.2.1), encoded by deoD. Closed in the default model.
- ADP + H+ + Phosphoenolpyruvate => ATP + Pyruvate in the cytosol. pyruvate kinase (EC 2.7.1.40), encoded by Mfl175.
- H+ + Phosphoenolpyruvate + UDP => Pyruvate + UTP in the cytosol. Pyruvate kinase(2) (UDP:UTP) (EC 2.7.1.40), encoded by Mfl175.
- ATP + L-Glutamine + H2O + UTP => ADP + CTP + L-Glutamate + 2 H+ + Phosphate in the cytosol. CTP synthase (glutamine) (EC 6.3.4.2), encoded by pyrG.
- GDP + H+ + Phosphoenolpyruvate => GTP + Pyruvate in the cytosol. Pyruvate kinase(3) (UDP:UTP) (EC 2.7.1.40), encoded by Mfl175.
- ADP + Reduced thioredoxin => dADP + H2O + Oxidized thioredoxin in the cytosol. ribonucleoside-diphosphate reductase (ADP) (EC 1.17.4.1), encoded by Mfl528 and nrdI and nrdF.
- GDP + Reduced thioredoxin => dGDP + H2O + Oxidized thioredoxin in the cytosol. ribonucleoside-diphosphate reductase (GDP) (EC 1.17.4.1), encoded by Mfl528 and nrdI and nrdF.
- Reduced thioredoxin + UDP => dUDP + H2O + Oxidized thioredoxin in the cytosol. ribonucleoside-diphosphate reductase (UDP) (EC 1.17.4.1), encoded by Mfl528 and nrdI and nrdF.
- ATP + Thymidine => ADP + dTMP + H+ in the cytosol. thymidine kinase (ATP:thymidine) (EC 2.7.1.145, 2.7.1.21), encoded by tdk.

Subsystem: Nucleotide Salvage Pathway